One subsystem of AGORA2 Streptococcus pyogenes M1 GAS, a genome-scale metabolic model of Streptococcus pyogenes M1 GAS, version 2.01: 123 reactions and 80 genes.

- 1,2-Diacyl-sn-glycerol (dioctadecanoyl, n-C18:0) [extracellular space] → 1,2-Diacyl-sn-glycerol (dioctadecanoyl, n-C18:0) [cytosol]. 1,2 diacylglycerol transport (extracellular to cytoplasm, n-C18:0), no gene assigned.
- Acetoacetate [extracellular space] + H+ [extracellular space] ⇌ Acetoacetate [cytosol] + H+ [cytosol]. Acetoacetate Transport via Proton Symport, encoded by SPy_0137.
- Acetaldehyde [extracellular space] ⇌ Acetaldehyde [cytosol]. Acetaldehyde Reversible Transport, no gene assigned.
- N-acetyl-D-glucosamine [extracellular space] + H+ [extracellular space] → N-acetyl-D-glucosamine [cytosol] + H+ [cytosol]. N-acetylglucosamine transport via proton symport irreversible, no gene assigned.
- N-acetyl-D-glucosamine [extracellular space] + Phosphoenolpyruvate [cytosol] → N-acetyl-D-glucosamine 6-phosphate(2-) [cytosol] + Pyruvate [cytosol]. N-Acetyl-D-glucosamine transport via PEP:Pyr PTS (EC 2.7.1.69), encoded by unknown gene and SPy_1372 and unknown genes.
- N-acetylneuraminate [extracellular space] + ATP [cytosol] + H2O [cytosol] → N-acetylneuraminate [cytosol] + ADP [cytosol] + H+ [cytosol] + phosphate [cytosol]. N-acetylneuraminic acid uptake via ABC transporter, no gene assigned.
- Acetate [extracellular space] ⇌ Acetate [cytosol]. acetate transporter, no gene assigned.
- L-alanyl-L-aspartate [extracellular space] + ATP [cytosol] + H2O [cytosol] → ADP [cytosol] + L-alanyl-L-aspartate [cytosol] + H+ [cytosol] + phosphate [cytosol]. L-alanyl-L-aspartate transport via ABC system, encoded by SPy_0297 or SPy_0295 or SPy_0296.
- L-alanyl-L-glutamine [extracellular space] + ATP [cytosol] + H2O [cytosol] → ADP [cytosol] + L-alanyl-L-glutamine [cytosol] + H+ [cytosol] + phosphate [cytosol]. L-alanyl-L-glutamine transport via ABC system, encoded by SPy_0297 or SPy_0295 or SPy_0296.
- L-alanyl-L-glutamate [extracellular space] + ATP [cytosol] + H2O [cytosol] → ADP [cytosol] + L-alanyl-L-glutamate [cytosol] + H+ [cytosol] + phosphate [cytosol]. L-alanyl-L-glutamate transport via ABC system, encoded by SPy_0297 or SPy_0295 or SPy_0296.
- L-alanylglycine [extracellular space] + ATP [cytosol] + H2O [cytosol] → ADP [cytosol] + L-alanylglycine [cytosol] + H+ [cytosol] + phosphate [cytosol]. L-alanylglycine transport via ABC system, encoded by SPy_0297 or SPy_0295 or SPy_0296.
- L-alanyl-L-histidine [extracellular space] + ATP [cytosol] + H2O [cytosol] → ADP [cytosol] + L-alanyl-L-histidine [cytosol] + H+ [cytosol] + phosphate [cytosol]. L-alanyl-L-histidine transport via ABC system, encoded by SPy_0297 or SPy_0295 or SPy_0296.
- L-alanyl-L-leucine [extracellular space] + ATP [cytosol] + H2O [cytosol] → ADP [cytosol] + L-alanyl-L-leucine [cytosol] + H+ [cytosol] + phosphate [cytosol]. L-alanyl-L-leucine transport via ABC system, encoded by SPy_0297 or SPy_0295 or SPy_0296.
- L-alanyl-L-threonine [extracellular space] + ATP [cytosol] + H2O [cytosol] → ADP [cytosol] + L-alanyl-L-threonine [cytosol] + H+ [cytosol] + phosphate [cytosol]. L-alanyl-L-threonine transport via ABC system, encoded by SPy_0297 or SPy_0295 or SPy_0296.
- L-alanine [extracellular space] + H+ [extracellular space] ⇌ L-alanine [cytosol] + H+ [cytosol]. L-Alanine Reversible Transport via Proton Symport, no gene assigned.
- Arbutin [extracellular space] + Phosphoenolpyruvate [cytosol] → Arbutin 6-phosphate [cytosol] + Pyruvate [cytosol]. arbutin transport via PEP:Pyr PTS, encoded by SPy_0572 and SPy_0572 and unknown gene and SPy_0572 and SPy_1372.
- L-arabinose [extracellular space] + ATP [cytosol] + H2O [cytosol] → ADP [cytosol] + L-arabinose [cytosol] + H+ [cytosol] + phosphate [cytosol]. L-arabinose transport via ABC system (EC 3.6.3.17), encoded by (SPy_1595 and SPy_1593 and SPy_1592) or SPy_1976.
- L-arginine [extracellular space] + H+ [extracellular space] → L-arginine [cytosol] + H+ [cytosol]. L arginine transport in via proton symport, no gene assigned.
- L-arginine [extracellular space] + Ornithine [cytosol] ⇌ L-arginine [cytosol] + Ornithine [extracellular space]. Y+Lat2 Utilized Transport, encoded by SPy_1543.
- Arsenobetaine [extracellular space] + ATP [cytosol] + H2O [cytosol] → ADP [cytosol] + Arsenobetaine [cytosol] + H+ [cytosol] + phosphate [cytosol]. arsenobetaine transport in via ABC system, encoded by SPy_0184 and SPy_0183 and SPy_0184.
- (R)-3-hydroxybutyrate [extracellular space] ⇌ (R)-3-hydroxybutyrate [cytosol]. Transport of (R)-3-hydroxybutanoate [extraorganism-cytosol](passive), encoded by SPy_1641.
- ATP [cytosol] + Biotin [extracellular space] + H2O [cytosol] → ADP [cytosol] + Biotin [cytosol] + H+ [cytosol] + phosphate [cytosol]. Biotin transport via ABC system, encoded by SPy_0207.
- Butyrate [extracellular space] + H+ [extracellular space] ⇌ Butyrate [cytosol] + H+ [cytosol]. Butyrate Transport via Proton Symport, Reversible, encoded by SPy_0137.
- calcium(2+) [extracellular space] + H+ [cytosol] → calcium(2+) [cytosol] + H+ [extracellular space]. Calcium transport via proton antiport, irreversible, no gene assigned.
- ATP [cytosol] + Cadmium [cytosol] + H2O [cytosol] → ADP [cytosol] + Cadmium [extracellular space] + H+ [cytosol] + phosphate [cytosol]. cadmium transport out via ABC system (EC 3.6.3.3, 3.6.3.46), encoded by SPy_1434.
- Cadmium [cytosol] + H+ [extracellular space] + potassium [extracellular space] ⇌ Cadmium [extracellular space] + H+ [cytosol] + potassium [cytosol]. cadmium transport out via antiport, reversible, encoded by SPy_0845.
- potassium [extracellular space] ⇌ potassium [cytosol]. potassium transport via uniport reversible (facilitated diffusion), no gene assigned.
- H+ [extracellular space] + potassium [cytosol] → H+ [cytosol] + potassium [extracellular space]. potassium proton antiporter irreversible, encoded by SPy_0327 or SPy_0326.
- H+ [extracellular space] + potassium [extracellular space] + Zinc [cytosol] ⇌ H+ [cytosol] + potassium [cytosol] + Zinc [extracellular space]. Zinc transport out via antiport, encoded by SPy_0845.
- ATP [cytosol] + H2O [cytosol] + Zinc [extracellular space] → ADP [cytosol] + H+ [cytosol] + phosphate [cytosol] + Zinc [cytosol]. zinc transport via ABC system (EC 3.6.3.5), encoded by unknown gene and SPy_0094 and SPy_0093.
- cellobiose [extracellular space] + Phosphoenolpyruvate [cytosol] → 6-Phospho-beta-D-glucosyl-(1,4)-D-glucose [cytosol] + Pyruvate [cytosol]. cellobiose transport via PEPPyr PTS, encoded by ((SPy_2052 or SPy_1323) and SPy_2050) or (SPy_2051 or SPy_1324).
- ATP [cytosol] + L-cysteinylglycine [extracellular space] + H2O [cytosol] → ADP [cytosol] + L-cysteinylglycine [cytosol] + H+ [cytosol] + phosphate [cytosol]. L-cysteinylglycine transport via ABC system, encoded by SPy_0297 or SPy_0295 or SPy_0296.
- CO2 [extracellular space] ⇌ CO2 [cytosol]. CO2 Transporter via Diffusion, no gene assigned.
- Co2+ [cytosol] ⇌ Co2+ [extracellular space]. cobalt transport in/out via permease (no H+), encoded by SPy_1827.
- ATP [cytosol] + crotonobetaine [extracellular space] + H2O [cytosol] → ADP [cytosol] + crotonobetaine [cytosol] + H+ [cytosol] + phosphate [cytosol]. Crotono-betaine ABC transport, encoded by SPy_0184 and SPy_0183 and SPy_0184.
- ATP [cytosol] + L-cysteine [extracellular space] + H2O [cytosol] → ADP [cytosol] + L-cysteine [cytosol] + H+ [cytosol] + phosphate [cytosol]. L-cysteine transport via ABC system (EC 3.6.3.21), encoded by SPy_0317.
- meso-2,6-Diaminoheptanedioate [extracellular space] + ATP [cytosol] + H2O [cytosol] → meso-2,6-Diaminoheptanedioate [cytosol] + ADP [cytosol] + H+ [cytosol] + phosphate [cytosol]. M-diaminopimelic acid ABC transport, no gene assigned.
- ATP [cytosol] + Gemcitabine [extracellular space] + H2O [cytosol] → ADP [cytosol] + Gemcitabine [cytosol] + H+ [cytosol] + phosphate [cytosol]. Gemcitabine (2,2-difluorodeoxycytidine) Purine nucleoside ABC transporter, encoded by 160490.1.1071_25.peg or 160490.1.1072_24.peg or 160490.1.1073_23.peg or 160490.1.1074_22.peg.
- 2,2-Difluorodeoxyuridine [cytosol] → 2,2-Difluorodeoxyuridine [extracellular space]. 2,2-Difluorodeoxyuridine export, encoded by 160490.1.1071_25.peg or 160490.1.1072_24.peg or 160490.1.1073_23.peg or 160490.1.1074_22.peg.
- H+ [extracellular space] + D-lactate [extracellular space] ⇌ H+ [cytosol] + D-lactate [cytosol]. D-Lactate Transport via Proton Symport, no gene assigned.
- Ethanol [extracellular space] + H+ [extracellular space] ⇌ Ethanol [cytosol] + H+ [cytosol]. ethanol reversible transport via proton symport, no gene assigned.
- ATP [cytosol] + Fe2+ [extracellular space] + H2O [cytosol] → ADP [cytosol] + Fe2+ [cytosol] + H+ [cytosol] + phosphate [cytosol]. iron (II) transport via ABC system, no gene assigned.
- ATP [cytosol] + Fe3+ [extracellular space] + H2O [cytosol] → ADP [cytosol] + Fe3+ [cytosol] + H+ [cytosol] + phosphate [cytosol]. iron (III) transport via ABC system (EC 3.6.3.30), no gene assigned.
- ATP [cytosol] + Ferrichrome [extracellular space] + H2O [cytosol] → ADP [cytosol] + Ferrichrome [cytosol] + H+ [cytosol] + phosphate [cytosol]. Ferrichrome transport via ABC module, encoded by SPy_0383 and unknown genes.
- Folate [extracellular space] + H+ [extracellular space] ⇌ Folate [cytosol] + H+ [cytosol]. Folate Transport via Proton Symport, no gene assigned.
- Formate [extracellular space] ⇌ Formate [cytosol]. formate transport via diffusion, no gene assigned.
- D-Fructose [extracellular space] + Phosphoenolpyruvate [cytosol] → D-Fructose 1-phosphate [cytosol] + Pyruvate [cytosol]. D-fructose transport via PEP:Pyr PTS, encoded by SPy_0855 and SPy_1372 and SPy_0855 and SPy_0855 and unknown gene.
- galactitol [extracellular space] + Phosphoenolpyruvate [cytosol] → Galactitol 1-phosphate [cytosol] + Pyruvate [cytosol]. Galactitol transport via PEP:Pyr PTS, encoded by unknown genes and SPy_1372 and unknown genes.
- ATP [cytosol] + D-Galactose [extracellular space] + H2O [cytosol] → ADP [cytosol] + D-Galactose [cytosol] + H+ [cytosol] + phosphate [cytosol]. D-galactose transport via ABC system (EC 3.6.3.17), no gene assigned.
- D-Glucosamine [extracellular space] + Phosphoenolpyruvate [cytosol] → D-Glucosamine 6-phosphate [cytosol] + Pyruvate [cytosol]. D-glucosamine transport via PEP:Pyr PTS, encoded by SPy_1372 and unknown gene.
- ATP [cytosol] + gamma-butyrobetaine [extracellular space] + H2O [cytosol] → ADP [cytosol] + gamma-butyrobetaine [cytosol] + H+ [cytosol] + phosphate [cytosol]. gbbtn[c] ABC transport, encoded by SPy_0183 and SPy_0184 and SPy_0184.
- ATP [cytosol] + D-glucose [extracellular space] + H2O [cytosol] → ADP [cytosol] + D-glucose [cytosol] + H+ [cytosol] + phosphate [cytosol]. D-glucose transport via ABC system (EC 3.6.3.17), encoded by (SPy_1593 and SPy_1592 and SPy_1595) or SPy_1976.
- D-glucose [extracellular space] + Phosphoenolpyruvate [cytosol] → D-Glucose 6-phosphate [cytosol] + Pyruvate [cytosol]. D-glucose transport via PEP:Pyr PTS, encoded by unknown genes and SPy_1372 and unknown genes or (SPy_1986 and SPy_1986).
- ATP [cytosol] + L-glutamine [extracellular space] + H2O [cytosol] → ADP [cytosol] + L-glutamine [cytosol] + H+ [cytosol] + phosphate [cytosol]. L-glutamine transport via ABC system (EC 3.6.3.21), encoded by (SPy_1316 or SPy_1506) and SPy_1315 and SPy_1315.
- ATP [cytosol] + Glycyl-L-asparagine [extracellular space] + H2O [cytosol] → ADP [cytosol] + Glycyl-L-asparagine [cytosol] + H+ [cytosol] + phosphate [cytosol]. Glycyl-L-asparagine transport via ABC system, encoded by SPy_0297 or SPy_0295 or SPy_0296.
- ATP [cytosol] + Glycyl-L-aspartate [extracellular space] + H2O [cytosol] → ADP [cytosol] + Glycyl-L-aspartate [cytosol] + H+ [cytosol] + phosphate [cytosol]. Glycyl-L-aspartate transport via ABC system, encoded by SPy_0297 or SPy_0295 or SPy_0296.
- ATP [cytosol] + glycine betaine [extracellular space] + H2O [cytosol] → ADP [cytosol] + glycine betaine [cytosol] + H+ [cytosol] + phosphate [cytosol]. Glycine betaine transport via ABC system, encoded by (SPy_0183 and SPy_0184 and SPy_0184) or SPy_1133 or SPy_1134 or SPy_0183.
- Glycerol 3-phosphate [extracellular space] + H+ [extracellular space] ⇌ Glycerol 3-phosphate [cytosol] + H+ [cytosol]. glycerol-3-phosphate transport in via proton symport, encoded by SPy_0442.
- ATP [cytosol] + Gly-Cys [extracellular space] + H2O [cytosol] → ADP [cytosol] + Gly-Cys [cytosol] + H+ [cytosol] + phosphate [cytosol]. Gly-Cys ABC transporter, encoded by SPy_0297 or SPy_0295 or SPy_0296.
- Glycerol [cytosol] ⇌ Glycerol [extracellular space]. Glycerol Transport via Channel, encoded by SPy_1682.
- ATP [cytosol] + Glycyl-L-glutamine [extracellular space] + H2O [cytosol] → ADP [cytosol] + Glycyl-L-glutamine [cytosol] + H+ [cytosol] + phosphate [cytosol]. Glycyl-L-glutamine transport via ABC system, encoded by SPy_0297 or SPy_0295 or SPy_0296.
- ATP [cytosol] + Glycyl-L-glutamate [extracellular space] + H2O [cytosol] → ADP [cytosol] + Glycyl-L-glutamate [cytosol] + H+ [cytosol] + phosphate [cytosol]. Glycyl-L-glutamate transport via ABC system, encoded by SPy_0297 or SPy_0295 or SPy_0296.
- Glycylleucine [extracellular space] + H+ [extracellular space] → Glycylleucine [cytosol] + H+ [cytosol]. Transport of Glycylleucine by the Apical Pept1 Amino Acid Transporters, encoded by SPy_0297 or SPy_0295 or SPy_0296.
- ATP [cytosol] + Glycyl-L-methionine [extracellular space] + H2O [cytosol] → ADP [cytosol] + Glycyl-L-methionine [cytosol] + H+ [cytosol] + phosphate [cytosol]. Glycyl-L-methionine transport via ABC system, encoded by SPy_0297 or SPy_0295 or SPy_0296.
- ATP [cytosol] + Glycylphenylalanine [extracellular space] + H2O [cytosol] → ADP [cytosol] + Glycylphenylalanine [cytosol] + H+ [cytosol] + phosphate [cytosol]. Glycyl-L-phenylalanine transport via ABC system, encoded by SPy_0297 or SPy_0295 or SPy_0296.
- ATP [cytosol] + Glycylproline [extracellular space] + H2O [cytosol] → ADP [cytosol] + Glycylproline [cytosol] + H+ [cytosol] + phosphate [cytosol]. Glycyl-L-proline transport via ABC system, encoded by SPy_0297 or SPy_0295 or SPy_0296.
- ATP [cytosol] + Glycyl-L-tyrosine [extracellular space] + H2O [cytosol] → ADP [cytosol] + Glycyl-L-tyrosine [cytosol] + H+ [cytosol] + phosphate [cytosol]. Glycyl-L-tyrosine transport via ABC system, encoded by SPy_0297 or SPy_0295 or SPy_0296.
- H2O [extracellular space] ⇌ H2O [cytosol]. H2O Transport via Diffusion, no gene assigned.
- ATP [cytosol] + H2O [cytosol] + Protoheme [extracellular space] → ADP [cytosol] + H+ [cytosol] + Protoheme [cytosol] + phosphate [cytosol]. Heme transport via ABC system (EC 3.6.3.41), no gene assigned.
- ATP [cytosol] + H2O [cytosol] + Hg2+ [cytosol] → ADP [cytosol] + H+ [cytosol] + Hg2+ [extracellular space] + phosphate [cytosol]. Mercury (Hg+2) ABC transporter, encoded by SPy_1434.
- H+ [extracellular space] + L-histidine [extracellular space] ⇌ H+ [cytosol] + L-histidine [cytosol]. L-histidine reversible transport via proton symport, no gene assigned.
- H+ [extracellular space] + L-isoleucine [extracellular space] ⇌ H+ [cytosol] + L-isoleucine [cytosol]. L-isoleucine reversible transport via proton symport, encoded by SPy_0323.
- Lactose [extracellular space] + Phosphoenolpyruvate [cytosol] → Lactose 6-phosphate [cytosol] + Pyruvate [cytosol]. Lactose transport via PEP:Pyr PTS (EC 2.8.3.1), encoded by SPy_1917 or SPy_1918 or SPy_1917.
- H+ [extracellular space] + L-leucine [extracellular space] ⇌ H+ [cytosol] + L-leucine [cytosol]. L-leucine reversible transport via proton symport, encoded by SPy_0323.
- H+ [extracellular space] + L-lysine [extracellular space] ⇌ H+ [cytosol] + L-lysine [cytosol]. L-lysine reversible transport via proton symport, no gene assigned.
- H+ [extracellular space] + L-lactate [extracellular space] ⇌ H+ [cytosol] + L-lactate [cytosol]. L-Lactate Reversible Transport via Proton Symport, no gene assigned.
- ATP [cytosol] + H2O [cytosol] + Maltohexaose [extracellular space] → ADP [cytosol] + H+ [cytosol] + Maltohexaose [cytosol] + phosphate [cytosol]. maltohexaose transport via ABC system, encoded by (SPy_1301 or SPy_1295) or (SPy_1296 or SPy_1299) or (SPy_1294 or SPy_1306).
- ATP [cytosol] + H2O [cytosol] + maltotriose [extracellular space] → ADP [cytosol] + H+ [cytosol] + maltotriose [cytosol] + phosphate [cytosol]. Maltotriose transport via ABC system (EC 3.6.3), encoded by (SPy_1295 or SPy_1301) and (SPy_1296 or SPy_1299) and unknown gene and (SPy_1294 or SPy_1306).
- ATP [cytosol] + H2O [cytosol] + Maltose [extracellular space] → ADP [cytosol] + H+ [cytosol] + Maltose [cytosol] + phosphate [cytosol]. maltose transport via ABC system (EC 3.6.3.19), encoded by (SPy_1595 and SPy_1592 and SPy_1593) or SPy_1976 or ((SPy_1306 or SPy_1294) and (SPy_1299 or SPy_1296) and (SPy_1301 or SPy_1295)).
- Maltose [extracellular space] + Phosphoenolpyruvate [cytosol] → Maltose 6-phosphate [cytosol] + Pyruvate [cytosol]. maltose transport via PEP:Pyr PTS, encoded by SPy_1986 and SPy_1372 and SPy_1986 and unknown gene.
- D-Mannose [extracellular space] + Phosphoenolpyruvate [cytosol] → D-Mannose 6-phosphate [cytosol] + Pyruvate [cytosol]. D-mannose transport via PEP:Pyr PTS, encoded by (SPy_1740 or SPy_1060) or (SPy_1739 and unknown gene and SPy_1738 and SPy_1372 and SPy_1738).
- ATP [cytosol] + H2O [cytosol] + L-methionyl-L-alanine [extracellular space] → ADP [cytosol] + H+ [cytosol] + L-methionyl-L-alanine [cytosol] + phosphate [cytosol]. L-methionyl-L-alanine transport via ABC system, encoded by SPy_0297 or SPy_0295 or SPy_0296.
- ATP [cytosol] + H2O [cytosol] + D-Methionine [extracellular space] → ADP [cytosol] + H+ [cytosol] + D-Methionine [cytosol] + phosphate [cytosol]. D-methionine transport via ABC system, encoded by unknown gene and SPy_0319 and SPy_0321.
- ATP [cytosol] + H2O [cytosol] + L-Methionine Sulfoxide [extracellular space] → ADP [cytosol] + H+ [cytosol] + L-Methionine Sulfoxide [cytosol] + phosphate [cytosol]. L-methionine S-oxide transport via ABC system, encoded by unknown gene and SPy_0319 and SPy_0321.
- ATP [cytosol] + H2O [cytosol] + L-methionine-R-sulfoxide [extracellular space] → ADP [cytosol] + H+ [cytosol] + L-methionine-R-sulfoxide [cytosol] + phosphate [cytosol]. L-methionine R-oxide transport via ABC system, encoded by SPy_0321 and unknown gene and SPy_0319.
- ATP [cytosol] + H2O [cytosol] + L-methionine [extracellular space] → ADP [cytosol] + H+ [cytosol] + L-methionine [cytosol] + phosphate [cytosol]. L-methionine transport via ABC system, encoded by SPy_0321 and unknown gene and SPy_0319.
- Menaquinone 7 [extracellular space] → Menaquinone 7 [cytosol]. Menaquinone secretion (menaquinone 7), no gene assigned.
- D-Mannitol [extracellular space] + Phosphoenolpyruvate [cytosol] → D-Mannitol 1-phosphate [cytosol] + Pyruvate [cytosol]. mannitol transport via PEP:Pyr PTS, encoded by unknown genes and SPy_1372.
- ATP [cytosol] + H2O [cytosol] + Mn2+ [extracellular space] → ADP [cytosol] + H+ [cytosol] + Mn2+ [cytosol] + phosphate [cytosol]. manganese transport via ABC system (EC 3.6.3.35), encoded by unknown gene and SPy_0456 and SPy_0454 and SPy_0453.
- Ammonium [extracellular space] ⇌ Ammonium [cytosol]. Transport of Ammonium ion (EC 3.2.1.18), no gene assigned.
- NMN [extracellular space] → NMN [cytosol]. NMN permease, encoded by SPy_1329.
- H+ [extracellular space] + Nitrite [extracellular space] ⇌ H+ [cytosol] + Nitrite [cytosol]. nitrite transport in via proton symport, reversible, encoded by SPy_1424.
- O2 [extracellular space] → O2 [cytosol]. O2 transport in via diffusion, no gene assigned.
- ATP [cytosol] + H2O [cytosol] + Lead [cytosol] → ADP [cytosol] + H+ [cytosol] + Lead [extracellular space] + phosphate [cytosol]. Lead (Pb+2) ABC transporter, encoded by SPy_1434.
- H+ [extracellular space] + L-phenylalanine [extracellular space] ⇌ H+ [cytosol] + L-phenylalanine [cytosol]. L-phenylalanine reversible transport via proton symport, no gene assigned.
- ATP [cytosol] + H2O [cytosol] + phosphate [extracellular space] → ADP [cytosol] + H+ [cytosol] + 2 phosphate [cytosol]. phosphate transport via ABC system (EC 3.6.3.27), encoded by SPy_1244 and SPy_1243 and (SPy_1242 or SPy_1241) and SPy_1245.
- 3 Sodium [extracellular space] + phosphate [extracellular space] → 3 Sodium [cytosol] + phosphate [cytosol]. PIt7ir, encoded by SPy_1695.
- ATP [cytosol] + H2O [cytosol] + (R)-Pantothenate [extracellular space] → ADP [cytosol] + H+ [cytosol] + phosphate [cytosol] + (R)-Pantothenate [cytosol]. Pantothenate transport via ECF transporter, no gene assigned.
- (R)-Pantothenate [extracellular space] ⇌ (R)-Pantothenate [cytosol]. Transport of (R)-Pantothenate, no gene assigned.
- ATP [cytosol] + H2O [cytosol] + L-proline [extracellular space] → ADP [cytosol] + H+ [cytosol] + phosphate [cytosol] + L-proline [cytosol]. L-proline transport via ABC system, encoded by SPy_1133 or SPy_1134.
- ATP [cytosol] + H2O [cytosol] + Putrescine [extracellular space] → ADP [cytosol] + H+ [cytosol] + phosphate [cytosol] + Putrescine [cytosol]. Putrescine-ABC transport (EC 3.6.3.31), encoded by unknown gene and SPy_1102 and SPy_1103 and SPy_1105 and unknown genes and SPy_1104.
- H+ [extracellular space] + Riboflavin [extracellular space] ⇌ H+ [cytosol] + Riboflavin [cytosol]. riboflavin transport in via proton symport reversible, encoded by SPy_0373.
- Phosphoenolpyruvate [cytosol] + Salicin [extracellular space] → Pyruvate [cytosol] + Salicin 6-phosphate [cytosol]. salicin transport via PEP:Pyr PTS, encoded by SPy_0572 and SPy_0572 and SPy_0572 and unknown gene and SPy_1372.
- Phosphoenolpyruvate [cytosol] + D-glucitol [extracellular space] → Pyruvate [cytosol] + D-Sorbitol 6-phosphate [cytosol]. D sorbitol transport via PEPPyr PTS, encoded by unknown genes and SPy_1372 and unknown gene.
- H+ [extracellular space] + L-serine [extracellular space] ⇌ H+ [cytosol] + L-serine [cytosol]. L-serine reversible transport via proton symport, no gene assigned.
- ATP [cytosol] + H2O [cytosol] + Siroheme [extracellular space] → ADP [cytosol] + H+ [cytosol] + phosphate [cytosol] + Siroheme [cytosol]. Siroheme transport via ABC system, no gene assigned.
- H+ [extracellular space] + sulfate [extracellular space] ⇌ H+ [cytosol] + sulfate [cytosol]. sulfate transport in via proton symport, no gene assigned.
- ATP [cytosol] + H2O [cytosol] + Spermidine [extracellular space] → ADP [cytosol] + H+ [cytosol] + phosphate [cytosol] + Spermidine [cytosol]. spermidine transport via ABC system (EC 3.6.3.31), encoded by unknown gene and SPy_1102 and unknown gene and SPy_1103 and SPy_1105 and SPy_1104 and unknown gene.
- H+ [extracellular space] + Succinate [extracellular space] ⇌ H+ [cytosol] + Succinate [cytosol]. succinate transport via proton symport, no gene assigned.
- Phosphoenolpyruvate [cytosol] + Sucrose [extracellular space] → Pyruvate [cytosol] + Sucrose 6-phosphate [cytosol]. sucrose transport via PEP:Pyr PTS (EC 2.7.1.69), encoded by SPy_1372 and SPy_1815 and unknown gene and SPy_1815.
- H+ [cytosol] + Thiamin [extracellular space] ⇌ H+ [extracellular space] + Thiamin [cytosol]. Thiamine Transport in via Proton Antiport, no gene assigned.
- H+ [extracellular space] + L-threonine [extracellular space] ⇌ H+ [cytosol] + L-threonine [cytosol]. L-threonine reversible transport via proton symport, no gene assigned.
- Phosphoenolpyruvate [cytosol] + Trehalose [extracellular space] → Pyruvate [cytosol] + alpha,alpha-Trehalose 6-phosphate [cytosol]. trehalose transport via PEP:Pyr PTS (EC 2.7.1.69), encoded by SPy_2097 and SPy_2097 and unknown gene and SPy_1372.
- H+ [extracellular space] + L-tryptophan [extracellular space] ⇌ H+ [cytosol] + L-tryptophan [cytosol]. L-tryptophan reversible transport via proton symport, no gene assigned.
- H+ [extracellular space] + L-tyrosine [extracellular space] ⇌ H+ [cytosol] + L-tyrosine [cytosol]. L-tyrosine reversible transport via proton symport, no gene assigned.
- H+ [extracellular space] + uracil [extracellular space] → H+ [cytosol] + uracil [cytosol]. uracil transport in via proton symport, encoded by SPy_0831.
- H+ [extracellular space] + L-valine [extracellular space] ⇌ H+ [cytosol] + L-valine [cytosol]. L-valine reversible transport via proton symport, encoded by SPy_0323.
- H+ [extracellular space] + Xanthine [extracellular space] → H+ [cytosol] + Xanthine [cytosol]. xanthine transport in via proton symport, encoded by SPy_1137.
- Chloride [extracellular space] ⇌ Chloride [cytosol]. Major Facilitator(MFS) TCDB:2.A.1.14.6, encoded by SPy_0723 or SPy_1379.
- ATP [cytosol] + Cu2+ [extracellular space] + H2O [cytosol] → ADP [cytosol] + Cu2+ [cytosol] + H+ [cytosol] + phosphate [cytosol]. Copper transport via ABC system (EC 3.6.3.4), encoded by SPy_1715 or SPy_1434.
- ATP [cytosol] + Cu2+ [cytosol] + H2O [cytosol] → ADP [cytosol] + Cu2+ [extracellular space] + H+ [cytosol] + phosphate [cytosol]. Copper export via ATPase (EC 3.6.3, 3.6.3.4), encoded by SPy_1434 or SPy_1715.
- ATP [cytosol] + H2O [cytosol] + magnesium [extracellular space] → ADP [cytosol] + H+ [cytosol] + magnesium [cytosol] + phosphate [cytosol]. magnesium transport via ABC system (EC 3.6.3.2), no gene assigned.
- magnesium [cytosol] ⇌ magnesium [extracellular space]. magnesium transport in/out via permease (no H+), encoded by SPy_1827.

Genes: SPy_0137, SPy_1372, SPy_0297, SPy_0295, SPy_0296, SPy_0572, SPy_1595, SPy_1593, SPy_1592, SPy_1976, SPy_0184, SPy_0183, SPy_1641, SPy_0207, SPy_1434, SPy_0845, SPy_2052, SPy_1323, SPy_2050, SPy_2051, SPy_1324, SPy_1827, SPy_0317, SPy_1715, 160490.1.1071_25.peg, 160490.1.1072_24.peg, 160490.1.1073_23.peg, 160490.1.1074_22.peg, SPy_0383, SPy_0855, SPy_1986, SPy_1316, SPy_1506, SPy_1315, SPy_1133, SPy_1134, SPy_0442, SPy_1682, SPy_0323, SPy_0327, SPy_0326, SPy_1917, SPy_1918, SPy_1301, SPy_1295, SPy_1296, SPy_1299, SPy_1294, SPy_1306, SPy_1740, SPy_1060, SPy_1739, SPy_1738, SPy_0319, SPy_0321, SPy_0456, SPy_0454, SPy_0453, SPy_1329, SPy_1424, SPy_1244, SPy_1243, SPy_1242, SPy_1241, SPy_1245, SPy_1695, SPy_1102, SPy_1103, SPy_1105, SPy_1104, SPy_0373, SPy_1815, SPy_2097, SPy_0831, SPy_1137, SPy_0094, SPy_0093, SPy_1543, SPy_0723, SPy_1379

Subsystem: Transport, extracellular